One subsystem of Klebsiella_variicola_Metacyc (JunGeng/Microbiota-D3), a genome-scale metabolic model of Klebsiella variicola: 8 reactions and 9 genes.

- L-glutamate ⇌ D-glutamate in the system. glutamate racemase (EC 5.1.1.3), encoded by WP_022065003.1.
- ATP + UDP-N-acetyl-alpha-D-muramoyl-L-alanine + D-glutamate → ADP + H+ + phosphate + UDP-N-acetyl-alpha-D-muramoyl-L-alanyl-D-glutamate in the system. UDP-N-acetylmuramoylalanine--D-glutamate ligase;UDP-N-acetylmuramoyl-L-alaninemdashD-glutamate ligase (EC 6.3.2.9), encoded by WP_008807433.1.
- ATP + meso-diaminopimelate + UDP-N-acetyl-alpha-D-muramoyl-L-alanyl-D-glutamate → ADP + H+ + phosphate + UDP-N-acetyl-alpha-D-muramoyl-L-alanyl-gamma-D-glutamyl-meso-2,6-diaminopimelate in the system. UDP-N-acetylmuramoyl-L-alanyl-D-glutamatemdash2,6-diaminopimelate ligase;UDP-N-acetylmuramoyl-L-alanyl-D-glutamate--2,6-diaminopimelate ligase (EC 6.3.2.13), encoded by WP_032732509.1.
- ATP + D-alanyl-D-alanine + UDP-N-acetyl-alpha-D-muramoyl-L-alanyl-gamma-D-glutamyl-meso-2,6-diaminopimelate → ADP + UDP-N-acetyl-alpha-D-muramoyl-L-alanyl-gamma-D-glutamyl-meso-2,6-diaminopimeloyl-D-alanyl-D-alanine + H+ + phosphate in the system. D-alanyl-D-alanine-adding enzyme;UDP-N-acetylmuramoyl-tripeptide--D-alanyl-D-alanine ligase (EC 6.3.2.10), encoded by WP_012968939.1.
- ATP + 2 D-alanine → ADP + D-alanyl-D-alanine + H+ + phosphate in the system. D-alanine-D-alanine ligase;D-alaninemdashD-alanine ligase;D-alanine--D-alanine ligase;D-alanine:D-alanine ligase (EC 6.3.2.4), encoded by WP_008807430.1 or WP_023297114.1.
- phosphoenolpyruvate + UDP-N-acetyl-alpha-D-glucosamine → phosphate + UDP-N-acetyl-alpha-D-glucosamine-enolpyruvate in the system. UDP-N-acetylglucosamine 1-carboxyvinyltransferase;UDP-N-acetylglucosamine enolpyruvyl transferase (EC 2.5.1.7), encoded by WP_008806645.1.
- NADPH + H+ + UDP-N-acetyl-alpha-D-glucosamine-enolpyruvate → NADP+ + UDP-N-acetyl-alpha-D-muramate in the system. UDP-N-acetylenolpyruvylglucosamine reductase;UDP-N-acetylenolpyruvoylglucosamine reductase (EC 1.3.1.98), encoded by WP_012969181.1.
- ATP + L-alanine + UDP-N-acetyl-alpha-D-muramate → ADP + UDP-N-acetyl-alpha-D-muramoyl-L-alanine + H+ + phosphate in the system. UDP-N-acetylmuramatemdashL-alanine ligase;UDP-N-acetylmuramate--L-alanine ligase;UDP-N-acetylmuramoyl--L-alanine ligase (EC 6.3.2.8), encoded by WP_008807431.1.

Genes: WP_022065003.1, WP_008807430.1, WP_023297114.1, WP_012969181.1, WP_008806645.1, WP_032732509.1, WP_012968939.1, WP_008807433.1, WP_008807431.1

Subsystem: UDP-N-acetylmuramoyl-pentapeptide biosynthesis I (meso-diaminopimelate containing)